One subsystem of Path2Models BMID000000141401, a genome-scale metabolic model of Salmonella paratyphi A (strain ATCC 9150 / SARB42): 3 reactions and 4 genes.
The model assigns no subsystems; reactions are grouped by the KEGG pathway of their KEGG reaction, so a group may be only a fragment of its pathway. Arrows are two-way because the pipeline did not curate directions.

- 3-methyl-2-oxobutanoate + L-glutamate <=> L-valine zwitterion + 2-oxoglutarate in the intracellular. L-Valine:2-oxoglutarate aminotransferase (EC 2.6.1.42, 2.6.1.6), encoded by SPA3742 or SPA0533 or SPA3516 or MetaCyc_GH9O_4838_MONOMER.
- 2-oxoglutarate + L-isoleucine zwitterion <=> (S)-3-methyl-2-oxovalerate + L-glutamate in the intracellular. L-Isoleucine:2-oxoglutarate aminotransferase (EC 2.6.1.42, 2.6.1.67), encoded by SPA3742 or MetaCyc_GH9O_4838_MONOMER.
- 4-methyl-2-oxopentanoate + L-glutamate <=> L-leucine zwitterion + 2-oxoglutarate in the intracellular. L-Leucine:2-oxoglutarate aminotransferase (EC 2.6.1.42, 2.6.1.6, 2.6.1.67), encoded by SPA3742 or MetaCyc_GH9O_4838_MONOMER.

Subsystem: Glucosinolate biosynthesis